Path2Models BMID000000142728: D-Alanine metabolism
Organism: Mycobacterium chubuense (strain NBB4)
2 reactions and 3 genes.
The model assigns no subsystems; reactions are grouped by the KEGG pathway of their KEGG reaction, so a group may be only a fragment of its pathway. Arrows are two-way because the pipeline did not curate directions.

1. D-alanine:D-alanine ligase (ADP-forming), EC 6.3.2.4
   H(+) + D-alanyl-D-alanine + ADP + phosphate <-> 2 D-alanine zwitterion + ATP  (intracellular)
   Genes: Mycch_0148 or Mycch_1861

2. alanine racemase, EC 5.1.1.1
   D-alanine zwitterion <-> L-alanine zwitterion  (intracellular)
   Genes: Mycch_1086